One subsystem of Desulfovibrio_1 (cgj-tang/MAMBO_MCMC_run), a genome-scale metabolic model of Nitratidesulfovibrio vulgaris DP4: 8 reactions and 9 genes.
The model file names no subsystems; reactions are grouped by the subsystem or pathway that their identifiers have in BiGG, VMH, KEGG or MetaCyc, so a group may be only a fragment of its pathway.

1. sn-Glycero-3-phosphocholine glycerophosphohydrolase, EC 3.1.4.2, 3.1.4.46
   H2O + Glycerophosphocholine → H+ + Glycerol-3-phosphate + Choline  (cytosol_0)
   Genes: fig|391774.8.peg.3002

2. sn-Glycerol-3-phosphate:NADP+ 2-oxidoreductase, EC 1.1.1.94
   NADP + Glycerol-3-phosphate ⇌ NADPH + H+ + Glycerone-phosphate  (cytosol_0)
   Genes: (fig|391774.8.peg.383) or (fig|391774.8.peg.383)

3. sn-Glycerol-3-phosphate:NAD+ 2-oxidoreductase, EC 1.1.1.8, 1.1.1.94
   NAD + Glycerol-3-phosphate ⇌ NADH + H+ + Glycerone-phosphate  (cytosol_0)
   Genes: (fig|391774.8.peg.383) or (fig|391774.8.peg.383)

4. sn-Glycerol-3-phosphate:(acceptor) 2-oxidoreductase, EC 1.1.5.3, 1.1.99.5
   FAD + H+ + Glycerol-3-phosphate ⇌ Glycerone-phosphate + FADH2  (cytosol_0)
   Genes: (fig|391774.8.peg.1427) or (fig|391774.8.peg.1426) or ((fig|391774.8.peg.763) or (fig|391774.8.peg.410))

5. Phosphatidylcholine:sterol O-acyltransferase, EC 2.3.1.43
   Sterol + Lecithin ⇌ 2-Lysolecithin + Steryl ester  (cytosol_0)
   Genes: fig|391774.8.peg.867

6. CTP:ethanolamine-phosphate cytidylyltransferase, EC 2.7.7.14
   CTP + Phosphoethanolamine ⇌ PPi + CDPethanolamine  (cytosol_0)
   Genes: fig|391774.8.peg.1412

7. sn-Glycero-3-phosphoethanolamine glycerophosphohydrolase, EC 3.1.4.2, 3.1.4.46
   H2O + Glycerophosphoethanolamine → H+ + Glycerol-3-phosphate + Aminoethanol  (cytosol_0)
   Genes: fig|391774.8.peg.3002

8. ethanolamine ammonia lyase acetaldehyde forming, EC 4.3.1.7
   Aminoethanol → NH3 + Acetaldehyde  (cytosol_0)
   Genes: fig|391774.8.peg.595

Subsystem: Glycerophospholipid metabolism